431947.7 (emmamglass/PATHGENN): Phenylalanine, tyrosine and tryptophan biosynthesis
Organism: Porphyromonas gingivalis ATCC 33277
12 reactions and 14 genes.
The model file names no subsystems; reactions are grouped by the subsystem or pathway that their identifiers have in BiGG, VMH, KEGG or MetaCyc, so a group may be only a fragment of its pathway.
The model names genes by KEGG entries, such as ptp:RCA23_c30470. These are probably homologs, not this organism's own genes.

- NADP + Shikimate ⇌ NADPH + H+ + 3-Dehydroshikimate in the cytosol. Shikimate 5-Dehydrogenase (EC 1.1.1.25, 1.1.1.282), encoded by ptp:RCA23_c30470 or pgn:PGN_0974 or puv:PUV_21100.
- 5-Dehydroquinate ⇌ H2O + 3-Dehydroshikimate in the cytosol. 3-DEHYDROQUINATE-DEHYDRATASE-RXN (EC 4.2.1.10), encoded by pgn:PGN_0386 or puv:PUV_21100.
- ATP + Shikimate ⇌ 3-phosphoshikimate + ADP + H+ in the cytosol. ATP:shikimate 3-phosphotransferase (EC 2.7.1.71), encoded by pgi:PG_1593.
- Phosphoenolpyruvate + 3-phosphoshikimate → Phosphate + 5-O--1-Carboxyvinyl-3-phosphoshikimate in the cytosol. 3-Phosphoshikimate 1-Carboxyvinyltransferase (EC 2.5.1.19), encoded by pgn:PGN_1874 or elt:FGE20_03965.
- 5-O--1-Carboxyvinyl-3-phosphoshikimate → Phosphate + Chorismate in the cytosol. Chorismate Synthase (EC 4.2.3.5), encoded by pgn:PGN_1104.
- Chorismate + L-Glutamine → Anthranilate + Pyruvate + L-Glutamate + H+ in the cytosol. ANS (EC 4.1.3.27), encoded by bba:Bd0234 or pgi:PG_0713.
- Anthranilate + PRPP → N-5-phosphoribosyl-anthranilate + PPi + H+ in the cytosol. ANPRT (EC 2.4.2.18), encoded by daa:AKL17_1428.
- NH3 + Chorismate → H2O + Pyruvate + H+ + Anthranilate in the cytosol. Chorismate Pyruvate-Lyase (Amino-Accepting; Anthranilate-Forming) (EC 4.1.3.27), encoded by bba:Bd0234 or pgi:PG_0713.
- Chorismate → Prephenate in the cytosol. Chorismate Mutase (EC 5.4.99.5), encoded by pgi:PG_0885.
- Pretyrosine + Oxaloacetate ⇌ Prephenate + L-Aspartate in the cytosol. L-arogenate:2-oxoglutarate aminotransferase (EC 2.6.1.57, 2.6.1.78), encoded by mdv:C5Q96_00430.
- H2O + Phosphoenolpyruvate + D-Erythrose4-phosphate → DAHP + Phosphate in the cytosol. Phosphoenolpyruvate:D-Erythrose-4-Phosphate C-(1-Carboxyvinyl)Transferase (Phosphate Hydrolysing, 2-Carboxy-2-Oxoethyl-Forming) (EC 2.5.1.54, 4.1.2.15), no gene assigned.
- DAHP → Phosphate + 5-Dehydroquinate in the cytosol. 3-Dehydroquinate-Synthase-Rxn.D (EC 4.2.3.4), encoded by pgt:PGTDC60_1219.